Valine, leucine and isoleucine biosynthesis - Pseudonocardia sp. DSM 110487
KEGG pathway psds00290
Organism: Pseudonocardia sp. DSM 110487 (Prokaryotes > Bacteria > Actinomycetota > Pseudonocardia)
Derived from the reference map by orthology, which does not show that the pathway is active here.
Only part of this genome's gene assignments is listed here.
Class: Metabolism > Amino acid metabolism

Valine/isoleucine biosynthesis, pyruvate => valine / 2-oxobutanoate => isoleucine (module M00019, complete in this genome):
1) Pyruvate => (S)-2-Acetolactate. (S)-2-Acetolactate + CO2 <=> 2 Pyruvate (R00226, EC 2.2.1.6). Catalysed by acetolactate synthase I/II/III large subunit: K1T35_00075, K1T35_01390, K1T35_22225, K1T35_24570, K1T35_40150; acetolactate synthase I/III small subunit: ilvN (K1T35_40145).
2) (S)-2-Acetolactate <=> 3-Hydroxy-3-methyl-2-oxobutanoic acid (R05071, EC 1.1.1.86). Catalysed by ketol-acid reductoisomerase: ilvC (K1T35_40140).
3) 3-Hydroxy-3-methyl-2-oxobutanoic acid <=> (R)-2,3-Dihydroxy-3-methylbutanoate. (R)-2,3-Dihydroxy-3-methylbutanoate + NADP+ <=> 3-Hydroxy-3-methyl-2-oxobutanoic acid + NADPH + H+ (R04440, EC 1.1.1.86). Catalysed by ketol-acid reductoisomerase: ilvC.
* Alternative to steps 2-3: (S)-2-Acetolactate => (R)-2,3-Dihydroxy-3-methylbutanoate. (R)-2,3-Dihydroxy-3-methylbutanoate + NADP+ <=> (S)-2-Acetolactate + NADPH + H+ (R04439, EC 1.1.1.86). Catalysed by ketol-acid reductoisomerase: ilvC.
4) (R)-2,3-Dihydroxy-3-methylbutanoate => 3-Methyl-2-oxobutanoic acid. (R)-2,3-Dihydroxy-3-methylbutanoate <=> 3-Methyl-2-oxobutanoic acid + H2O (R04441, EC 4.2.1.9). Catalysed by dihydroxy-acid dehydratase: K1T35_18335, ilvD (K1T35_40185).
5) 3-Methyl-2-oxobutanoic acid => L-Valine. L-Valine + 2-Oxoglutarate <=> 3-Methyl-2-oxobutanoic acid + L-Glutamate (R01214, EC 2.6.1.42). Catalysed by branched-chain amino acid aminotransferase: K1T35_11210, K1T35_29355.
6) New starting compound: 2-Oxobutanoate => (S)-2-Aceto-2-hydroxybutanoate. Pyruvate + 2-Oxobutanoate <=> (S)-2-Aceto-2-hydroxybutanoate + CO2 (R08648, EC 2.2.1.6). Catalysed by acetolactate synthase I/II/III large subunit: K1T35_00075, K1T35_01390, K1T35_22225, K1T35_24570, K1T35_40150; acetolactate synthase I/III small subunit: ilvN.
7) (S)-2-Aceto-2-hydroxybutanoate <=> (R)-3-Hydroxy-3-methyl-2-oxopentanoate (R05069, EC 1.1.1.86). Catalysed by ketol-acid reductoisomerase: ilvC.
8) (R)-3-Hydroxy-3-methyl-2-oxopentanoate <=> (R)-2,3-Dihydroxy-3-methylpentanoate. (R)-2,3-Dihydroxy-3-methylpentanoate + NADP+ <=> (R)-3-Hydroxy-3-methyl-2-oxopentanoate + NADPH + H+ (R05068, EC 1.1.1.86). Catalysed by ketol-acid reductoisomerase: ilvC.
9) (R)-2,3-Dihydroxy-3-methylpentanoate => (S)-3-Methyl-2-oxopentanoic acid. (R)-2,3-Dihydroxy-3-methylpentanoate <=> (S)-3-Methyl-2-oxopentanoic acid + H2O (R05070, EC 4.2.1.9). Catalysed by dihydroxy-acid dehydratase: K1T35_18335, ilvD.
10) (S)-3-Methyl-2-oxopentanoic acid => L-Isoleucine. L-Isoleucine + 2-Oxoglutarate <=> (S)-3-Methyl-2-oxopentanoic acid + L-Glutamate (R02199, EC 2.6.1.42). Catalysed by branched-chain amino acid aminotransferase: K1T35_11210, K1T35_29355.

Leucine biosynthesis, 2-oxoisovalerate => 2-oxoisocaproate (module M00432, complete in this genome):
1) 3-Methyl-2-oxobutanoic acid + Acetyl-CoA => alpha-Isopropylmalate. alpha-Isopropylmalate + CoA <=> Acetyl-CoA + 3-Methyl-2-oxobutanoic acid + H2O (R01213, EC 2.3.3.13). Catalysed by 2-isopropylmalate synthase: leuA (K1T35_01775), cimA (K1T35_40075).
2) alpha-Isopropylmalate <=> (2R,3S)-3-Isopropylmalate. alpha-Isopropylmalate <=> 2-Isopropylmaleate + H2O (R03968, EC 4.2.1.33). Catalysed by 3-isopropylmalate/(R)-2-methylmalate dehydratase large subunit: leuC (K1T35_34530), leuC (K1T35_39960); 3-isopropylmalate/(R)-2-methylmalate dehydratase small subunit: leuD (K1T35_34525), leuD (K1T35_39955). Then: (2R,3S)-3-Isopropylmalate <=> 2-Isopropylmaleate + H2O (R04001, EC 4.2.1.33). Catalysed by 3-isopropylmalate/(R)-2-methylmalate dehydratase large subunit: leuC; 3-isopropylmalate/(R)-2-methylmalate dehydratase small subunit: leuD.
3) (2R,3S)-3-Isopropylmalate => 4-Methyl-2-oxopentanoate. (2R,3S)-3-Isopropylmalate + NAD+ <=> (2S)-2-Isopropyl-3-oxosuccinate + NADH + H+ (R04426, EC 1.1.1.85). Catalysed by 3-isopropylmalate dehydrogenase: K1T35_40105. Then: 4-Methyl-2-oxopentanoate + CO2 <=> (2S)-2-Isopropyl-3-oxosuccinate (R01652). Non-enzymatic.

Isoleucine biosynthesis, pyruvate => 2-oxobutanoate (module M00535, partly present):
1) Pyruvate => (R)-2-Methylmalate. Reaction R07399.
2) (R)-2-Methylmalate => 2-Methylmaleate. (R)-2-Methylmalate <=> 2-Methylmaleate + H2O (R03896, EC 4.2.1.35). Catalysed by 3-isopropylmalate/(R)-2-methylmalate dehydratase large subunit: leuC; 3-isopropylmalate/(R)-2-methylmalate dehydratase small subunit: leuD.
3) 2-Methylmaleate => D-erythro-3-Methylmalate. 2-Methylmaleate + H2O <=> D-erythro-3-Methylmalate (R03898, EC 4.2.1.35). Catalysed by 3-isopropylmalate/(R)-2-methylmalate dehydratase large subunit: leuC; 3-isopropylmalate/(R)-2-methylmalate dehydratase small subunit: leuD.
4) D-erythro-3-Methylmalate => 2-Oxobutanoate. 2-Oxobutanoate + CO2 + NADH + H+ <=> D-erythro-3-Methylmalate + NAD+ (R00994, EC 1.1.1.85). Catalysed by 3-isopropylmalate dehydrogenase: K1T35_40105.

Further reactions:
* L-Threonine => 2-Oxobutanoate. L-Threonine <=> 2-Oxobutanoate + Ammonia (R00996, EC 4.3.1.19). Catalysed by threonine dehydratase: ilvA (K1T35_04915), ilvA (K1T35_13580), K1T35_15725, K1T35_41090.
* L-Leucine <=> 4-Methyl-2-oxopentanoate. L-Leucine + 2-Oxoglutarate <=> 4-Methyl-2-oxopentanoate + L-Glutamate (R01090, EC 2.6.1.42). Catalysed by branched-chain amino acid aminotransferase: K1T35_11210, K1T35_29355.

Modules complete in this genome:
* Valine/isoleucine biosynthesis, pyruvate => valine / 2-oxobutanoate => isoleucine (M00019)
* Isoleucine biosynthesis, threonine => 2-oxobutanoate => isoleucine (M00570)
* Leucine biosynthesis, 2-oxoisovalerate => 2-oxoisocaproate (M00432)
